2702.179 (emmamglass/bacterialvaginosis_interactions): Arginine and proline metabolism
Organism: Gardnerella vaginalis
13 reactions and 11 genes.
The model file names no subsystems; reactions are grouped by the subsystem or pathway that their identifiers have in BiGG, VMH, KEGG or MetaCyc, so a group may be only a fragment of its pathway.
Identifiers like bac:BamMC406_5161 are KEGG genes, often of other species, which seem to stand in for this genome's matching genes.

- O2 + gamma-L-Glutamylputrescine + H2O → gamma-glutamyl-gamma-butyraldehyde + H2O2 + NH3 in the cytosol. rxn05124 (EC 1.4.3.-, 1.4.3.M3), encoded by bac:BamMC406_5161.
- Ornithine → L-Proline + NH3 in the cytosol. L-Ornithine Ammonia-Lyase (Cyclizing; L-Proline-Forming) (EC 4.3.1.12), encoded by car:cauri_1343.
- NADP + L-Proline ⇌ 1-Pyrroline-5-carboxylate + NADPH + 2 H+ in the cytosol. 1-pyrroline-5-carboxylate reductase (EC 1.5.1.2), encoded by gva:HMPREF0424_0647.
- NAD + L-Proline ⇌ NADH + 2 H+ + 1-Pyrroline-5-carboxylate in the cytosol. 1-pyrroline-5-carboxylate reductase (EC 1.5.1.2), encoded by gva:HMPREF0424_0647.
- L-Proline → D-Proline in the cytosol. Proline Racemase (EC 5.1.1.4), encoded by hdi:HDIA_0807.
- trans-4-Hydroxy-L-proline + NAD ⇌ 3-Hydroxy-L-1-pyrroline-5-carboxylate + NADH + 2 H+ in the cytosol. HPROa (EC 1.5.1.2), encoded by gva:HMPREF0424_0647.
- NADP + trans-4-Hydroxy-L-proline ⇌ NADPH + 2 H+ + 3-Hydroxy-L-1-pyrroline-5-carboxylate in the cytosol. L-hydroxyproline dehydrogenase (NADP) (EC 1.5.1.2), encoded by gva:HMPREF0424_0647.
- (2S,4R)-2-amino-4-hydroxypentanedioate + 2-Oxoglutarate ⇌ (2R)-2-hydroxy-4-oxopentanedioate + L-Glutamate in the cytosol. L-erythro-4-Hydroxyglutamate:2-oxoglutarate aminotransferase (EC 2.6.1.1, 2.6.1.23), encoded by gva:HMPREF0424_1220.
- ATP + L-Glutamate ⇌ L-Glutamyl 5-phosphate + ADP in the cytosol. ATP-L-glutamate 5-phosphotransferase (EC 2.7.2.11), encoded by gva:HMPREF0424_1221.
- NADPH + H+ + L-Glutamyl 5-phosphate → L-Glutamate5-semialdehyde + NADP + Phosphate in the cytosol. Glutamate-5-Semialdehyde Dehydrogenase, Glyoxysome (EC 1.2.1.41), encoded by gva:HMPREF0424_1018.
- Putrescine + Acetyl-CoA → N-Acetylputrescine + CoA + H+ in the cytosol. Acetyl-Coa:Putrescine N-Acetyltransferase (EC 2.3.1.57), encoded by vmi:AL543_00640.
- 4-Guanidinobutanamide + H2O → 4-Guanidinobutanoate + NH3 in the cytosol. 4-Guanidinobutanamide amidohydrolase (EC 3.5.1.4), encoded by lagg:B0E33_10030 or vei:Veis_0353.
- Ornithine + Carbamoylphosphate → Phosphate + H+ + Citrulline in the cytosol. Carbamoyl-phosphate:L-ornithine carbamoyltransferase (EC 2.1.3.3), encoded by stq:Spith_0607.